Glycolysis / Gluconeogenesis in Clostridium ihumii AP5
Subsystem of EMBL GEMs Clostridium ihumii AP5, a genome-scale metabolic model of Clostridium ihumii AP5. It holds 15 reactions and 25 genes.
The model file names no subsystems; reactions are grouped by the subsystem or pathway that their identifiers have in BiGG, VMH, KEGG or MetaCyc, so a group may be only a fragment of its pathway.

- D-Glycerate 2-phosphate <=> H2O + Phosphoenolpyruvate in the cytosol. Enolase (EC 4.2.1.11), encoded by WP_034439113.1.
- ADP + H+ + Phosphoenolpyruvate => ATP + Pyruvate in the cytosol. Pyruvate kinase (EC 2.7.1.40), encoded by WP_040328876.1 or WP_040329325.1 or WP_040330674.1.
- L-Lactate + Nicotinamide adenine dinucleotide <=> H+ + Nicotinamide adenine dinucleotide - reduced + Pyruvate in the cytosol. L-lactate dehydrogenase (EC 1.1.1.27), encoded by WP_040327748.1.
- ATP + H2O + Pyruvate => AMP + 2 H+ + Phosphoenolpyruvate + Phosphate in the cytosol. Phosphoenolpyruvate synthase (EC 2.7.9.2), encoded by WP_040328914.1.
- Nicotinamide adenine dinucleotide + Dihydrolipolprotein => H+ + Nicotinamide adenine dinucleotide - reduced + Lipoylprotein in the cytosol. Glycine-cleavage complex (EC 1.8.1.4), encoded by WP_040330019.1 or (WP_040330016.1 and WP_040330017.1 and WP_040330018.1 and WP_040330019.1).
- D-Glycerate 2-phosphate <=> 3-Phospho-D-glycerate in the cytosol. Phosphoglycerate mutase (EC 5.4.2.12), encoded by WP_034439059.1 or WP_034439116.1 or WP_040328500.1 or WP_040328862.1 or WP_051539922.1 or WP_051540133.1.
- 3-Phospho-D-glycerate + ATP <=> 3-Phospho-D-glyceroyl phosphate + ADP in the cytosol. Phosphoglycerate kinase (EC 2.7.2.3), encoded by WP_034439120.1.
- Glyceraldehyde 3-phosphate + Nicotinamide adenine dinucleotide + Phosphate <=> 3-Phospho-D-glyceroyl phosphate + H+ + Nicotinamide adenine dinucleotide - reduced in the cytosol. Glyceraldehyde-3-phosphate dehydrogenase (EC 1.2.1.59), encoded by WP_034439122.1.
- D-Fructose 6-phosphate <=> Dihydroxyacetone + Glyceraldehyde 3-phosphate in the cytosol. Fructose 6-phosphate aldolase (EC 4.1.2), no gene assigned.
- D-Fructose 1,6-bisphosphate <=> Dihydroxyacetone phosphate + Glyceraldehyde 3-phosphate in the cytosol. Fructose-bisphosphate aldolase (EC 4.1.2.13), encoded by WP_034439226.1.
- Dihydroxyacetone phosphate <=> Glyceraldehyde 3-phosphate in the cytosol. Triose-phosphate isomerase (EC 5.3.1.1), encoded by WP_034439118.1.
- D-Fructose 1,6-bisphosphate + H2O => D-Fructose 6-phosphate + Phosphate in the cytosol. Fructose-bisphosphatase (EC 3.1.3.11), encoded by WP_040329735.1.
- ATP + D-Fructose 6-phosphate => ADP + D-Fructose 1,6-bisphosphate + H+ in the cytosol. Phosphofructokinase (EC 2.7.1.11), encoded by WP_040328793.1 or WP_040330516.1.
- D-Glucose 6-phosphate + H2O => D-Glucose + Phosphate in the cytosol. Glucose-6-phosphate phosphatase (EC 3.1.3.9), encoded by WP_034440286.1.
- ATP + D-Glucose => ADP + D-Glucose 6-phosphate + H+ in the cytosol. Hexokinase (D-glucose:ATP) (EC 2.7.1.2), encoded by WP_034440301.1.

Genes: WP_034439113.1, WP_034439226.1, WP_040329735.1, WP_034440286.1, WP_034439122.1, WP_040330019.1, WP_040330016.1, WP_040330017.1, WP_040330018.1, WP_034440301.1, WP_040327748.1, WP_040328793.1, WP_040330516.1, WP_034439120.1, WP_034439059.1, WP_034439116.1, WP_040328500.1, WP_040328862.1, WP_051539922.1, WP_051540133.1, WP_040328914.1, WP_040328876.1, WP_040329325.1, WP_040330674.1, WP_034439118.1